Phosphatidylethanolamine Biosynthesis PE(18:0/24:1(15Z)) (SMP0015228, PW016100)

Organism: Homo sapiens
Category: Metabolite Pathway / Metabolic

Summary
Phosphatidylethanolamines (PE) are a class of phospholipids that incorporate a phosphoric acid headgroup into a diacylglycerol backbone. They are the second most abundant phospholipid in eukaryotic cell membranes, and contrary to phosphatidylcholine, it is concentrated with phosphatidylserine in the cell membrane's inner leaflet. In Homo sapiens, there exist two phosphatidylethanolamine biosynthesis pathways. In the visualization, all enzymes that are dark green in colour are membrane-localized. The first pathway synthesizes phosphatidylethanolamine from ethanolamine via the Kennedy pathway. First, the cytosol-localized enzyme choline/ethanolamine kinase catalyzes the conversion of choline into phosphocholine. Second, choline-phosphate cytidylyltransferase, localized to the endoplasmic reticulum membrane, catalyzes the conversion of phosphocholine to CDP-choline. Last, choline/ethanolaminephosphotransferase catalyzes phosphatidylcholine biosynthesis from CDP-choline. It requires either magnesium or manganese ions as cofactors. Phosphatidylethanolamine is also synthesized from phosphatidylserine at the mitochondrial inner membrane by phosphatidylserine decarboxylase. Phosphatidylserine, itself, is synthesized using a base-exchange reaction with phosphatidylcholine. This reaction is catalyzed by phosphatidylserine synthase which is located in the endoplasmic reticulum membrane.

Steps
1. L-Serine + PC(18:0/24:1(15Z)) => Choline + PS(18:0/24:1(15Z)); catalysed by Phosphatidylserine synthase 1 (PTDSS1); EC 2.7.8.-
2. PS(18:0/24:1(15Z)) => Carbon dioxide + PE(18:0/24:1(15Z)); catalysed by Phosphatidylserine decarboxylase proenzyme (PISD)
3. Ethanolamine + Adenosine triphosphate => Adenosine diphosphate + Hydrogen Ion + O-Phosphoethanolamine; catalysed by Choline kinase alpha (CHKA); EC 2.7.1.82
4. Cytidine triphosphate + O-Phosphoethanolamine => CDP-Ethanolamine + Pyrophosphate; catalysed by Ethanolamine-phosphate cytidylyltransferase (PCYT2); EC 2.7.7.14
5. CDP-Ethanolamine + DG(18:0/24:1(15Z)/0:0) => Cytidine monophosphate + PE(18:0/24:1(15Z)); catalysed by Choline/ethanolaminephosphotransferase 1 (CEPT1)

Linked pathways
Phosphatidylcholine Biosynthesis via PC(18:0/24:1(15Z))

Proteins
Phosphatidylserine synthase 1 (PTDSS1, P48651); Phosphatidylserine decarboxylase proenzyme (PISD, Q9UG56); Ethanolamine-phosphate cytidylyltransferase (PCYT2, Q99447); Choline/ethanolaminephosphotransferase 1 (CEPT1, Q9Y6K0); Choline kinase alpha (CHKA, P35790)

Metabolites
Adenosine diphosphate; Adenosine triphosphate; CDP-Ethanolamine; Carbon dioxide; Choline; Cytidine monophosphate; Cytidine triphosphate; DG(18:0/24:1(15Z)/0:0); Ethanolamine; Hydrogen Ion; L-Serine; O-Phosphoethanolamine; PC(18:0/24:1(15Z)); PE(18:0/24:1(15Z)); PS(18:0/24:1(15Z)); Pyrophosphate

References
PMID 22791820, PMID 10893425, PMID 19915674, PMID 1618328, PMID 16554811, PMID 15489334, PMID 9083101, PMID 14702039